Model Exported from COBRA Toolbox (emilpaulitz/PCM): porphyrin and chlorophyll metabolism
Organism: an organism or community that the file does not name
30 reactions and 76 genes.

- NADPH + Divinyl chlorophyllide a ⇌ NADP+ + H+, proton + Chlorophyllide a in the chloroplast. chlorophyllide-a:NADP+ oxidoreductase (EC 1.3.1.75), encoded by LOC107774957 or LOC107794507.
- NADP+ + Chlorophyllide a ⇌ NADPH + H+, proton + Protochlorophyllide in the chloroplast. Chlorophyllide-a:NADP+ 7,8-oxidoreductase (EC 1.3.1.33), encoded by LOC107787316 or LOC107793976 or LOC107795891 or LOC107804928 or LOC107820326 or LOC107825540 or lcl_NW_015788831.1_prot_XP_016484395.1_712 or lcl_NW_015824779.1_prot_XP_016502073.1_15751 or lcl_NW_015914350.1_prot_XP_016464350.1_57398 or lcl_NW_015923259.1_prot_XP_016471911.1_64199.
- NADPH + H+, proton + L-Glutamyl-tRNA(Glu) ⇌ NADP+ + tRNA(Glu) + S-4-Amino-5-oxopentanoate in the chloroplast. L-glutamate-semialdehyde: NADP+ oxidoreductase(L-glutamyl-tRNA(Glu)-forming) (EC 1.2.1.70), encoded by LOC107763283 or LOC107793690 or LOC107824182.
- S-4-Amino-5-oxopentanoate → 5-Aminolevulinate in the chloroplast. (S)-4-Amino-5-oxopentanoate 4,5-aminomutase (EC 5.4.3.8), encoded by LOC107826543 or lcl_NW_015791819.1_prot_XP_016509020.1_2130 or lcl_NW_015890018.1_prot_XP_016444703.1_39736.
- 2 5-Aminolevulinate → 2 H2O, water + H+, proton + Porphobilinogen in the chloroplast. porphobilinogen synthase (EC 4.2.1.24), encoded by LOC107793287 or LOC107798564 or lcl_NW_015922281.1_prot_XP_016471100.1_63480 or lcl_NW_015922281.1_prot_XP_016471101.1_63481 or lcl_NW_015929850.1_prot_XP_016477063.1_68834.
- H2O, water + 4 Porphobilinogen → 4 Ammonia + Hydroxymethylbilane in the chloroplast. uroporphyrinogen I synthetase d0 (EC 2.5.1.61), encoded by LOC107767993 or LOC107802603 or LOC107802823 or LOC107830132.
- Hydroxymethylbilane ⇌ H2O, water + Uroporphyrinogen_III in the chloroplast. URO-synthase_d0 (EC 4.2.1.75), no gene assigned.
- H2O, water + Adenosine 5-triphosphate + Magnesium_cation + Protoporphyrin ⇌ Adenosine 5-diphosphate + Orthophosphate + 3 H+, proton + Magnesium_protoporphyrin in the chloroplast. Mg-protoporphyrin IX magnesio-lyase d0 (EC 6.6.1.1), encoded by (lcl_NW_015938934.1_prot_XP_016483679.1_74772 and At4g18480 and (lcl_NW_015920324.1_prot_XP_016469478.1_62019 or lcl_NW_015935371.1_prot_XP_016481205.1_72561)) or (lcl_NW_015938934.1_prot_XP_016483679.1_74772 and (lcl_NW_015920324.1_prot_XP_016469478.1_62019 or lcl_NW_015935371.1_prot_XP_016481205.1_72561) and lcl_NW_015910363.1_prot_XP_016460404.1_53829).
- NADP+ + Divinyl chlorophyllide a ⇌ NADPH + 3 H+, proton + Divinylprotochlorophyllide in the chloroplast. chlorophyllide-a:NADP+ 7,8-oxidoreductase (EC 1.3.1.33), encoded by LOC107787316 or LOC107793976 or LOC107795891 or LOC107804928 or LOC107820326 or LOC107825540 or lcl_NW_015788831.1_prot_XP_016484395.1_712 or lcl_NW_015824779.1_prot_XP_016502073.1_15751 or lcl_NW_015914350.1_prot_XP_016464350.1_57398 or lcl_NW_015923259.1_prot_XP_016471911.1_64199.
- NADPH + H+, proton + Divinylprotochlorophyllide → NADP+ + Protochlorophyllide in the chloroplast. chlorophyllide-a:NADP+ oxidoreductase (EC 1.3.1.75), encoded by LOC107774957 or LOC107794507.
- NADPH + O2, oxygen + H+, proton + Chlorophyllide a → H2O, water + NADP+ + 7(1)-Hydroxychlorophyllide_a in the chloroplast. chlorophyllide-a,NADPH:oxygen 7(1)-oxidoreductase (hydroxylating) (EC 1.14.13.122), encoded by LOC107818187 or LOC107824996.
- 2 H+, proton + 2 Reduced ferredoxin + 7(1)-Hydroxychlorophyll_a ⇌ H2O, water + 2 Oxidized ferredoxin + [PR010401] Chlorophyll_a in the chloroplast. 7-hydroxymethyl chlorophyll a reductase (EC 1.17.7.2), encoded by lcl_NW_015809926.1_prot_XP_016496001.1_10268 or lcl_NW_015809926.1_prot_XP_016496003.1_10269 or lcl_NW_015952024.1_prot_XP_016491867.1_82143 or lcl_NW_015952024.1_prot_XP_016491869.1_82144 or lcl_NW_015952024.1_prot_XP_016491870.1_82145.
- O2, oxygen + 4 H+, proton + 4 Fe2+ ⇌ 2 H2O, water + 4 Fe3+ in the chloroplast. Fe(II):oxygen oxidoreductase; (EC 1.16.3.1), encoded by LOC107789800 or LOC107801146 or LOC107832545.
- H+, proton + Chlorophyllide a + [PR010401] Phytyl_diphosphate ⇌ Diphosphate, Pyrophosphate + [PR010401] Chlorophyll_a in the chloroplast. chlorophyll synthase (EC 2.5.1.62), encoded by LOC107781977 or LOC107794961 or lcl_NW_015908187.1_prot_XP_016458276.1_51919 or lcl_NW_015924711.1_prot_XP_016473005.1_65180.
- 2 H+, proton + [PR010401] Phytyl_diphosphate + Chlorophyllide_b ⇌ Diphosphate, Pyrophosphate + [PR010401] Chlorophyll_b in the chloroplast. chlorophyll synthase (EC 2.5.1.62), encoded by LOC107781977 or LOC107794961 or lcl_NW_015908187.1_prot_XP_016458276.1_51919 or lcl_NW_015924711.1_prot_XP_016473005.1_65180.
- NAD+ + 7(1)-Hydroxychlorophyll_a ⇌ NADH + [PR010401] Chlorophyll_b in the chloroplast. chlorophyllide b reductase d0 (EC 1.1.1.294), encoded by LOC107762138 or LOC107819263 or LOC107825949 or lcl_NW_015873739.1_prot_XP_016435249.1_31230.
- NADP+ + 7(1)-Hydroxychlorophyll_a ⇌ NADPH + [PR010401] Chlorophyll_b in the chloroplast. chlorophyllide b reductase d0 (EC 1.1.1.294), encoded by LOC107762138 or LOC107819263 or LOC107825949 or lcl_NW_015873739.1_prot_XP_016435249.1_31230.
- NADPH + O2, oxygen + H+, proton + 7(1)-Hydroxychlorophyllide_a → 2 H2O, water + NADP+ + Chlorophyllide_b in the chloroplast. 7(1)-hydroxychlorophyllide-a,NADPH:oxygen 7(1)-oxidoreductase (EC 1.14.13.122), encoded by LOC107818187 or LOC107824996.
- NAD+ + 7(1)-Hydroxychlorophyllide_a ⇌ NADH + H+, proton + Chlorophyllide_b in the chloroplast. chlorophyllide b reductase d0 (EC 1.1.1.294), encoded by LOC107762138 or LOC107819263 or LOC107825949 or lcl_NW_015873739.1_prot_XP_016435249.1_31230.
- 2 NADPH + 2 O2, oxygen + 2 H+, proton + Chlorophyllide a → 3 H2O, water + 2 NADP+ + Chlorophyllide_b in the chloroplast. chlorophyllide-a oxygenase (EC 1.14.13.122), encoded by LOC107818187 or LOC107824996.
- NADP+ + 7(1)-Hydroxychlorophyllide_a ⇌ NADPH + H+, proton + Chlorophyllide_b in the chloroplast. chlorophyllide b reductase d0 (EC 1.1.1.294), encoded by LOC107762138 or LOC107819263 or LOC107825949 or lcl_NW_015873739.1_prot_XP_016435249.1_31230.
- 4 H+, proton + Uroporphyrinogen_III → 4 CO2, carbon dioxide + Coproporphyrinogen_III in the chloroplast. uroporphyrinogen III decarboxylase d0 (EC 4.1.1.37), encoded by LOC107765624 or LOC107768723 or LOC107800512 or LOC107807289 or LOC107813684 or LOC107829118 or lcl_NW_015806664.1_prot_XP_016494459.1_8869 or lcl_NW_015852960.1_prot_XP_016512042.1_24723 or lcl_NW_015888736.1_prot_XP_016443353.1_38521 or lcl_NW_015944214.1_prot_XP_016487131.1_77899 or lcl_NW_015944214.1_prot_XP_016487133.1_77900.
- O2, oxygen + 2 H+, proton + Coproporphyrinogen_III → 2 H2O, water + 2 CO2, carbon dioxide + Protoporphyrinogen_IX in the chloroplast. coproporphyrinogen III oxidase d0 (EC 1.3.3.3), encoded by LOC107766888 or lcl_NW_015811179.1_prot_XP_016496611.1_10814 or lcl_NW_015887012.1_prot_XP_016441261.1_36640 or lcl_NW_015887012.1_prot_XP_016441262.1_36641.
- 3 O2, oxygen + Protoporphyrinogen_IX → 3 Hydrogen peroxide + Protoporphyrin in the chloroplast. protoporphyrinogen-IX:oxygen oxidoreductase (EC 1.3.3.4), encoded by LOC107780878.
- Protoporphyrin + Fe2+ ⇌ 2 H+, proton + Heme in the chloroplast. protoheme ferro-lyase (protoporphyrin-forming) (EC 4.98.1.1), encoded by lcl_NW_015863838.1_prot_XP_016515794.1_28104 or lcl_NW_015863838.1_prot_XP_016515795.1_28103 or lcl_NW_015863838.1_prot_XP_016515796.1_28105 or lcl_NW_015905617.1_prot_XP_016455879.1_49768.
- NADPH + O2, oxygen + H+, proton + Magnesium protoporphyrin monomethyl ester → H2O, water + NADP+ + 13(1)-Hydroxy-magnesium-protoporphyrin IX 13-monomethyl ester in the chloroplast. magnesium-protoporphyrin IX monomethyl ester (oxidative) cyclase (EC 1.14.13.81), encoded by LOC107777980 or LOC107786828 or lcl_NW_015903533.1_prot_XP_016453643.1_47750 or lcl_NW_015913825.1_prot_XP_016463816.1_56905.
- NADPH + O2, oxygen + H+, proton + 13(1)-Hydroxy-magnesium-protoporphyrin IX 13-monomethyl ester → 2 H2O, water + NADP+ + 13(1)-Oxo-magnesium-protoporphyrin IX 13-monomethyl ester in the chloroplast. magnesium-protoporphyrin IX monomethyl ester (oxidative) cyclase (EC 1.14.13.81), encoded by LOC107777980 or LOC107786828 or lcl_NW_015903533.1_prot_XP_016453643.1_47750 or lcl_NW_015913825.1_prot_XP_016463816.1_56905.
- NADPH + O2, oxygen + 13(1)-Oxo-magnesium-protoporphyrin IX 13-monomethyl ester → 2 H2O, water + NADP+ + Divinylprotochlorophyllide in the chloroplast. magnesium-protoporphyrin IX monomethyl ester (oxidative) cyclase (EC 1.14.13.81), encoded by LOC107777980 or LOC107786828 or lcl_NW_015903533.1_prot_XP_016453643.1_47750 or lcl_NW_015913825.1_prot_XP_016463816.1_56905.
- S-Adenosylmethionine + Magnesium_protoporphyrin ⇌ Adenosylhomocysteine + Magnesium protoporphyrin monomethyl ester in the chloroplast. S-adenosyl-L-methionine:magnesium-protoporphyrin-IX O-methyltransferase (EC 2.1.1.11), encoded by LOC107820682 or LOC107822811.
- Adenosine 5-triphosphate + Glutamate + tRNA(Glu) → Diphosphate, Pyrophosphate + Adenosine 5-monophosphate + L-Glutamyl-tRNA(Glu) in the chloroplast. glutamate-tRNA synthetase (EC 6.1.1.17), no gene assigned.